Fatty acid biosynthesis in Lacticaseibacillus casei UW4
Subsystem of Lactobacillus casei UW4 (Tjmoutinho/Lactobacillus), a genome-scale metabolic model of Lacticaseibacillus casei UW4. It holds 10 reactions and 3 genes.
The model file names no subsystems; reactions are grouped by the subsystem or pathway that their identifiers have in BiGG, VMH, KEGG or MetaCyc, so a group may be only a fragment of its pathway.

reaction | equation | compartment | EC | gene rule | PMID
[Acyl-carrier-protein] acetyltransferase | CoA + H+ + hexadecanoyl-acp ⇌ Palmitoyl-CoA + ACP | cytosol | - | 1051661_._3_._peg_._2041 | -
Malonyl-CoA:[acyl-carrier-protein] S-malonyltransferase | H+ + Malonyl-CoA + ACP ⇌ CoA + Malonyl-acyl-carrierprotein- | cytosol | 2.3.1.39, 2.3.1.85, 2.3.1.86 | 1051661_._3_._peg_._2041 | -
butyryl-[acyl-carrier protein]:malonyl-[acyl-carrier-protein] C-acyltransferase (decarboxylating) | Butyryl-ACP + Malonyl-acyl-carrierprotein- → CO2 + 3-Oxohexanoyl-[acp] + ACP | cytosol | 2.3.1.179, 2.3.1.180, 2.3.1.41 | 1051661_._3_._peg_._2039 and 1051661_._3_._peg_._2044 | -
acetyl-CoA:[acyl-carrier-protein] S-acetyltransferase | Acetyl-CoA + ACP ⇌ CoA + Acetyl-ACP | cytosol | 2.3.1.179, 2.3.1.180, 2.3.1.38 | 1051661_._3_._peg_._2039 and 1051661_._3_._peg_._2044 | -
Acyl-[acyl-carrier-protein]:malonyl-[acyl-carrier-protein] C-acyltransferase (decarboxylating) | Malonyl-acyl-carrierprotein- + Acetyl-ACP → CO2 + Acetoacetyl-ACP + ACP | cytosol | 2.3.1.179, 2.3.1.180, 2.3.1.41 | 1051661_._3_._peg_._2039 and 1051661_._3_._peg_._2044 | -
hexanoyl-[acyl-carrier protein]:malonyl-[acyl-carrier-protein] C-acyltransferase (decarboxylating) | H+ + Hexanoyl-ACP + Malonyl-acyl-carrierprotein- → CO2 + 3-oxooctanoyl-acp + ACP | cytosol | 2.3.1.179, 2.3.1.180, 2.3.1.41 | 1051661_._3_._peg_._2039 and 1051661_._3_._peg_._2044 | -
Decanoyl-[acyl-carrier protein]:malonyl-[acyl-carrier-protein] C-acyltransferase (decarboxylating) | Decanoyl-ACP + Malonyl-acyl-carrierprotein- → CO2 + 3-oxododecanoyl-acp + ACP | cytosol | 2.3.1.179, 2.3.1.180, 2.3.1.41 | 1051661_._3_._peg_._2039 and 1051661_._3_._peg_._2044 | -
dodecanoyl-[acyl-carrier-protein]:malonyl-[acyl-carrier-protein] C-acyltransferase (decarboxylating) | Dodecanoyl-ACP + Malonyl-acyl-carrierprotein- → CO2 + 3-oxotetradecanoyl-acp + ACP | cytosol | 2.3.1.179, 2.3.1.180, 2.3.1.41 | 1051661_._3_._peg_._2039 and 1051661_._3_._peg_._2044 | -
Tetradecanoyl-[acyl-carrier protein]:malonyl-[acyl-carrier-protein] C-acyltransferase (decarboxylating) | Myristoyl-ACP + Malonyl-acyl-carrierprotein- → CO2 + 3-oxohexadecanoyl-acp + ACP | cytosol | 2.3.1.179, 2.3.1.180, 2.3.1.41 | 1051661_._3_._peg_._2039 and 1051661_._3_._peg_._2044 | -
Octanoyl-[acyl-carrier protein]:malonyl-[acyl-carrier-protein] C-acyltransferase (decarboxylating) | Octanoyl-ACP + Malonyl-acyl-carrierprotein- → CO2 + 3-oxodecanoyl-acp + ACP | cytosol | 2.3.1.179, 2.3.1.180, 2.3.1.41 | 1051661_._3_._peg_._2039 and 1051661_._3_._peg_._2044 | -

Genes: 1051661_._3_._peg_._2039, 1051661_._3_._peg_._2044, 1051661_._3_._peg_._2041